gentisate degradation II in Phenylobacterium zucineum
Subsystem of Phenylobacterium-zucineum (paromita98/RECONSTRUCTION-OF-GENOME-SCALE-METABOLIC-MODEL), a genome-scale metabolic model of Phenylobacterium zucineum. It holds 3 reactions and 1 gene.

reaction | equation | compartment | EC | gene rule | PMID
(R)-Malate:NAD+ oxidoreductase (decarboxylating) | NAD + D-Malate => CO2 + Pyruvate + NADH | cytosol | 1.1.1.83 | - | -
(R)-Malate hydro-lyase | D-Malate <=> H2O + Maleate | cytosol | 4.2.1.31 | NC_011144_1_97747_97103 | -
Gentisate:oxygen 1,2-oxidoreductase (decyclizing) | O2 + Gentisate => H+ + Maleylpyruvate | cytosol | 1.13.11.4 | - | -